One subsystem of iCY1106 (ModelSEED/ModelSEEDDatabase), a genome-scale metabolic model of an organism or community that the file does not name: 3 reactions and 3 genes.

- ethanol + hydrogen peroxide -> 2 H2O + acetaldehyde in the cytoplasm. ethanol degradation IV (EC 1.11.1.6), encoded by MA-153-662.
- hydrogen peroxide + ethanol -> 2 H2O + acetaldehyde in the mitochondrion. ethanol degradation IV (EC 1.11.1.6), encoded by MA-067-63.
- hydrogen peroxide + ethanol -> 2 H2O + acetaldehyde in the peroxisome. ethanol degradation IV (EC 1.11.1.6), encoded by (MA-067-63) or (MA-153-498).

Subsystem: Amino Acid Metabolism